One subsystem of GCA_029023865.1 (dienerlab/2026_strain_course), a genome-scale metabolic model of an organism or community that the file does not name: 3 reactions and 5 genes.

- H+ + Pyruvate + Glyceraldehyde3-phosphate -> CO2 + 1-deoxy-D-xylulose5-phosphate in the cytosol. 1-Deoxy-D-xylulose-5-phosphate pyruvate-lyase (carboxylating) (EC 2.2.1.7), encoded by CP118969_1_748 or CP118969_1_953.
- L-Cysteine + a [ThiI sulfur-carrier protein]-L-cysteine -> L-Alanine + a ThiI persulfide in the cytosol. RXN-9787 (EC 2.8.1.7), encoded by CP118969_1_1977 or CP118969_1_522 or CP118969_1_600.
- 2 Reducedferredoxin + a ThiI persulfide + Adenylated-ThiS-Proteins -> AMP + 2 Oxidizedferredoxin + a [ThiI sulfur-carrier protein]-L-cysteine + C-terminal Gly-NH-CH(2)-C(O)SH residue in the cytosol. RXN-9788 (EC 2.8.1.7), encoded by CP118969_1_1977 or CP118969_1_522 or CP118969_1_600.

Subsystem: THIAZOLE-SYN-GS1